Path2Models BMID000000142079: genome-scale metabolic model of Alistipes shahii WAL 8301
Generated automatically from KEGG and MetaCyc with the SuBliMinaL Toolbox for the Path2Models project (PMID 24180668). The file also holds 694 placeholder transport steps without genes, one for each metabolite, which are not listed.

The model has 601 reactions, 1330 metabolites and 343 genes. Metabolites by compartment: intracellular 649, extracellular 648, biomass 33.
The model assigns no subsystems; reactions are grouped by the KEGG pathway of their KEGG reaction, so a group may be only a fragment of its pathway. Arrows are two-way because the pipeline did not curate directions.

Subsystems (reactions, genes):
- Purine metabolism: 67, 41
- Pyrimidine metabolism: 58, 34
- Glycolysis / Gluconeogenesis: 32, 26
- Pyruvate metabolism: 30, 26
- Fatty acid biosynthesis: 25, 7
- Alanine, aspartate and glutamate metabolism: 24, 21
- Cysteine and methionine metabolism: 22, 14
- Phenylalanine, tyrosine and tryptophan biosynthesis: 22, 11
- Aminoacyl-tRNA biosynthesis: 21, 21
- Methane metabolism: 20, 22
- Carbon fixation in photosynthetic organisms: 20, 16
- One carbon pool by folate: 20, 10
- Starch and sucrose metabolism: 19, 22
- Amino sugar and nucleotide sugar metabolism: 19, 24
- Arginine and proline metabolism: 19, 16
- Glycine, serine and threonine metabolism: 17, 17
- Galactose metabolism: 17, 12
- Citrate cycle (TCA cycle): 16, 18
- Carbon fixation pathways in prokaryotes: 16, 26
- Histidine metabolism: 14, 11
- Terpenoid backbone biosynthesis: 14, 9
- Pentose phosphate pathway: 13, 11
- Reactions with no subsystem: 13, 21
- Peptidoglycan biosynthesis: 13, 9
- Nicotinate and nicotinamide metabolism: 13, 8
- Valine, leucine and isoleucine biosynthesis: 12, 7
- Lysine biosynthesis: 11, 9
- Lipopolysaccharide biosynthesis: 11, 10
- Pentose and glucuronate interconversions: 10, 9
- Glycerophospholipid metabolism: 10, 11
- Folate biosynthesis: 10, 4
- Pantothenate and CoA biosynthesis: 9, 9
- Fructose and mannose metabolism: 8, 6
- Glyoxylate and dicarboxylate metabolism: 8, 11
- Cyanoamino acid metabolism: 8, 9
- Nitrogen metabolism: 7, 6
- Selenocompound metabolism: 7, 5
- D-Glutamine and D-glutamate metabolism: 6, 7
- Butanoate metabolism: 6, 10
- Propanoate metabolism: 6, 6
- Streptomycin biosynthesis: 6, 10
- Biotin metabolism: 6, 3
- Porphyrin and chlorophyll metabolism: 6, 4
- Valine, leucine and isoleucine degradation: 5, 8
- Ubiquinone and other terpenoid-quinone biosynthesis: 5, 2
- Taurine and hypotaurine metabolism: 5, 6
- Riboflavin metabolism: 5, 3
- Inositol phosphate metabolism: 4, 2
- Biosynthesis of unsaturated fatty acids: 4, 5
- C5-Branched dibasic acid metabolism: 4, 5
- Phenylalanine metabolism: 4, 1
- Polyketide sugar unit biosynthesis: 4, 7
- Vitamin B6 metabolism: 4, 4
- Lipoic acid metabolism: 4, 2
- Glycosaminoglycan degradation: 4, 6
- Sulfur metabolism: 3, 2
- Tyrosine metabolism: 3, 1
- Sphingolipid metabolism: 3, 4
- Thiamine metabolism: 3, 3
- Tryptophan metabolism: 2, 2
- Novobiocin biosynthesis: 2, 2
- Tropane, piperidine and pyridine alkaloid biosynthesis: 2, 1
- Isoquinoline alkaloid biosynthesis: 2, 1
- beta-Alanine metabolism: 2, 3
- Glutathione metabolism: 2, 2
- Glycerolipid metabolism: 2, 5
- Primary bile acid biosynthesis: 2, 1
- Glycosphingolipid biosynthesis - ganglio series: 2, 4
- Ascorbate and aldarate metabolism: 1, 1
- Butirosin and neomycin biosynthesis: 1, 2
- Biosynthesis of vancomycin group antibiotics: 1, 2
- Fatty acid elongation: 1, 3
- Fatty acid degradation: 1, 3
- Zeatin biosynthesis: 1, 1
- N-Glycan biosynthesis: 1, 1
- D-Alanine metabolism: 1, 1
- Phenylpropanoid biosynthesis: 1, 6
- Biosynthesis of ansamycins: 1, 1

Biomass reaction BIOMASS_REACTION: glycine + L-tyrosine zwitterion + L-aspartate(1-) + L-lysinium(1+) + L-threonine zwitterion + L-isoleucine zwitterion + L-leucine zwitterion + L-valine zwitterion + L-argininium(1+) + L-asparagine zwitterion + glutamate(1-) + L-glutamine zwitterion + L-proline + L-histidine zwitterion + L-alanine zwitterion + L-serine + L-cysteine zwitterion + L-methionine zwitterion + L-phenylalanine + L-tryptophan zwitterion + AMP + GMP(3-) + CMP + UMP(2-) + dAMP + dGMP(2-) + dCMP(2-) + dTMP + glycogen + ATP => ADP + phosphate + biomass